Quorum sensing - Leptospira interrogans serovar Lai 56601
KEGG pathway lil02024
Organism: Leptospira interrogans serovar Lai 56601 (Prokaryotes > Bacteria > Spirochaetota > Leptospira)
Genes are placed on KEGG's reference pathway by orthology. The organism may not use every step.
Class: Cellular Processes > Cellular community - prokaryotes

Genes:
  hfq (LA_1517): host factor I related protein [K03666]
  trpE (LA_3628): anthranilate synthase component I [K01657; EC 4.1.3.27]
  pabA (LA_3629): anthranilate synthase component II [K01658; EC 4.1.3.27]
  LA_1664: dTDP-rhamnosyl transferase [K12990; EC 2.4.1.-]
  LA_3108: response regulator containing a signal receiver domain and a DNA/RNA polymerase-binding domain [K07667]
  faa1 (LB_093): long-chain-fatty-acid CoA ligase [K01897; EC 6.2.1.3]
  faa1 (LA_2177): long-chain-fatty-acid CoA ligase [K01897; EC 6.2.1.3]
  faa1 (LA_2309): long-chain-fatty-acid CoA ligase [K01897; EC 6.2.1.3]
  faa1 (LA_0106): long-chain-fatty-acid CoA ligase [K01897; EC 6.2.1.3]
  LA_1144: pyrimidine deaminase, riboflavin biosynthesis [K11752; EC 3.5.4.26, 1.1.1.193]
  LA_3693: ABC-type dipeptide transport system periplasmic component [K02035]
  dppB (LA_0633): oligopeptide ABC transport system permease protein [K02033]
  dppC (LA_0634): dipeptide/oligopeptide ABC transport system permease protein [K02034]
  dppD (LA_4230): ABC transporter ATP-binding protein [K02031]
  dppD (LA_2093): ABC transporter ATP-binding protein [K02031]
  dppD (LA_4231): ABC transporter ATP-binding protein [K02032]
  LA_3523: ABC transporter ATP-binding protein [K02032]
  yidC (LA_0178): preprotein translocase subunit YidC [K03217]
  LA_3426: preprotein translocase subunit SecE [K03073]
  secG (LA_1695): preprotein translocase subunit SecG [K03075]
  secY (LA_0759): preprotein translocase subunit SecY [K03076]
  yajC (LA_1141): Preprotein translocase YajC subunit [K03210]
  secA (LA_1960): preprotein translocase subunit SecA [K03070; EC 7.4.2.8]
